folate polyglutamylation in an organism or community that the file does not name
Subsystem of Rectum.out.p_ctg.gfa.seq.fa.len.circular.fa.121 (ParkinsonLab/ChickenGIT_modeling), a genome-scale metabolic model of an organism or community that the file does not name. It holds 7 reactions and 3 genes.

reaction | equation | compartment | EC | gene rule | PMID
7,8-dihydropteroate:L-glutamate ligase (ADP-forming) | ATP + L-Glutamate + Dihydropteroate -> Phosphate + H+ + ADP + Dihydrofolate | cytosol | 6.3.2.12 | Rectum_out_p_ctg_gfa_seq_fa_len_circular_1117606_1116425 | -
Tetrahydrofolate:L-glutamate gamma-ligase (ADP-forming) | ATP + L-Glutamate + Tetrahydrofolate -> Phosphate + H+ + ADP + THF-L-glutamate | cytosol | 6.3.2.17 | Rectum_out_p_ctg_gfa_seq_fa_len_circular_1117606_1116422 | -
Formate:tetrahydrofolate ligase (ADP-forming) | ATP + Formate + Tetrahydrofolate -> Phosphate + ADP + 10-Formyltetrahydrofolate | cytosol | 6.3.4.3 | Rectum_out_p_ctg_gfa_seq_fa_len_circular_980009_978354 | -
10-Formyltetrahydrofolate:L-glutamate ligase (ADP-forming) | ATP + L-Glutamate + 10-Formyltetrahydrofolate -> Phosphate + H+ + ADP + 10-Formyl-THF-L-glutamate | cytosol | 6.3.2.12 | Rectum_out_p_ctg_gfa_seq_fa_len_circular_1117606_1116425 | -
10-Formyltetrahydrofolyl L-glutamate:L-glutamate gamma-ligase (ADP-forming) | ATP + L-Glutamate + 10-Formyl-THF-L-glutamate -> Phosphate + H+ + ADP + 10-Formyl-THF-polyglutamate | cytosol | 6.3.2.17 | Rectum_out_p_ctg_gfa_seq_fa_len_circular_1117606_1116422 | -
5,10-Methylenetetrahydrofolate:glycine hydroxymethyltransferase | H2O + Glycine + 5-10-Methylenetetrahydrofolate <-> Tetrahydrofolate + L-Serine | cytosol | 2.1.2.1 | - | -
5,10-methylenetetrahydromethanopterin:glycine hydroxymethyltransferase | L-Serine + H4MPT -> H2O + Glycine + 5,10-Methylenetetrahydromethanopterin | cytosol | 2.1.2.1 | - | - Closed in the default model.

Genes: Rectum_out_p_ctg_gfa_seq_fa_len_circular_1117606_1116422, Rectum_out_p_ctg_gfa_seq_fa_len_circular_980009_978354, Rectum_out_p_ctg_gfa_seq_fa_len_circular_1117606_1116425